One subsystem of JX_bin_15_pep (JianfengLiu1/Biohydrogen_GEMs_iMeta), a genome-scale metabolic model of an organism or community that the file does not name: 5 reactions and 4 genes.
The model file names no subsystems; reactions are grouped by the subsystem or pathway that their identifiers have in BiGG, VMH, KEGG or MetaCyc, so a group may be only a fragment of its pathway.

reaction | equation | compartment | EC | gene rule | PMID
2 Methylprop 2 enoyl CoA  2 Methylbut 2 enoyl CoA | Trans-2-Methylbut-2-enoyl-CoA + H2O → (S)-3-Hydroxy-2-methylbutyryl-CoA | cytosol | 4.2.1.17 | JX_bin_15_GM000578 | -
3 hydroxyacyl CoA dehydrogenase  2 Methylacetoacetyl CoA | (S)-3-Hydroxy-2-methylbutyryl-CoA + NAD+ ⇌ 2-Methyl-3-acetoacetyl-CoA + H+ + NADH | cytosol | 1.1.1.178, 1.1.1.35 | JX_bin_15_GM000414 | -
2-Methylacetyl-CoA thiolase | 2-Methyl-3-acetoacetyl-CoA + CoA → Acetyl-CoA + Propanoyl-CoA | cytosol | 2.3.1.16, 2.3.1.9 | JX_bin_15_GM000692 | -
2-oxoisovalerate dehydrogenase (acylating; 4-methyl-2-oxopentaoate) | 4-Methyl-2-oxopentanoate + CoA + NAD+ ⇌ CO2 + Isovaleryl-CoA + NADH | cytosol | 1.2.1.25 | JX_bin_15_GM000989 | -
2-oxoisovalerate dehydrogenase (acylating; 3-methyl-2-oxobutanoate) | 3-Methyl-2-oxobutanoate + CoA + NAD+ → CO2 + Isobutyryl-CoA + NADH | cytosol | 1.2.1.25 | JX_bin_15_GM000989 | -

Subsystem: Valine, leucine and isoleucine degradation